Reactions with no subsystem in Yarrowia lipolytica CLIB122 (part 2 of 3)
Subsystem of blankName (SysBioChalmers/Yarrowia_Multifactor), a genome-scale metabolic model of Yarrowia lipolytica CLIB122. It holds 1004 reactions and 896 genes.

- prot_pool -> prot_Q6C4F1 in the cytoplasm. usage_prot_Q6C4F1, encoded by YALI0E27291g.
- prot_pool -> prot_Q6C4F3 in the cytoplasm. usage_prot_Q6C4F3, encoded by YALI0E27247g.
- prot_pool -> prot_Q6C4F5 in the cytoplasm. usage_prot_Q6C4F5, encoded by YALI0E27203g.
- prot_pool -> prot_Q6C4F7 in the cytoplasm. usage_prot_Q6C4F7, encoded by YALI0E27159g.
- -> prot_Q6C4G4 in the cytoplasm. usage_prot_Q6C4G4, encoded by YALI0E27005g.
- -> prot_Q6C4H2 in the cytoplasm. usage_prot_Q6C4H2, encoded by YALI0E26829g.
- prot_pool -> prot_Q6C4H7 in the cytoplasm. usage_prot_Q6C4H7, encoded by YALI0E26719g.
- -> prot_Q6C4K5 in the cytoplasm. usage_prot_Q6C4K5, encoded by YALI0E26004g.
- -> prot_Q6C4K6 in the cytoplasm. usage_prot_Q6C4K6, encoded by YALI0E25982g.
- -> prot_Q6C4L7 in the cytoplasm. usage_prot_Q6C4L7, encoded by YALI0E25740g.
- -> prot_Q6C4M1 in the cytoplasm. usage_prot_Q6C4M1, encoded by YALI0E25652g.
- ATP [nucleus] + H+_p+1 [nucleus] + NMN [nucleus] + 0.274608 prot_Q6C4M1 [cytoplasm] -> diphosphate [nucleus] + NAD [nucleus]. nicotinamide-nucleotide adenylyltransferase, encoded by YALI0E25652g.
- -> prot_Q6C4N1 in the cytoplasm. usage_prot_Q6C4N1, encoded by YALI0E25091g.
- -> prot_Q6C4N2 in the cytoplasm. usage_prot_Q6C4N2, encoded by YALI0E25069g.
- -> prot_Q6C4Q2 in the cytoplasm. usage_prot_Q6C4Q2, encoded by YALI0E24607g.
- -> prot_Q6C4Q7 in the cytoplasm. usage_prot_Q6C4Q7, encoded by YALI0E24497g.
- prot_pool -> prot_Q6C4S2 in the cytoplasm. usage_prot_Q6C4S2, encoded by YALI0E24167g.
- -> prot_Q6C4S7 in the cytoplasm. usage_prot_Q6C4S7, encoded by YALI0E24057g.
- -> prot_Q6C4S9 in the cytoplasm. usage_prot_Q6C4S9, encoded by YALI0E24013g.
- -> prot_Q6C4T0 in the cytoplasm. usage_prot_Q6C4T0, encoded by YALI0E23991g.
- prot_pool -> prot_Q6C4T4 in the cytoplasm. usage_prot_Q6C4T4, encoded by YALI0E23859g.
- -> prot_Q6C4U8 in the cytoplasm. usage_prot_Q6C4U8, encoded by YALI0E23540g.
- -> prot_Q6C4W0 in the cytoplasm. usage_prot_Q6C4W0, encoded by YALI0E23287g.
- -> prot_Q6C4X4 in the cytoplasm. usage_prot_Q6C4X4, encoded by YALI0E22979g.
- -> prot_Q6C4Y7 in the cytoplasm. usage_prot_Q6C4Y7, encoded by YALI0E22649g.
- prot_pool -> prot_Q6C4Z3 in the cytoplasm. usage_prot_Q6C4Z3, encoded by YALI0E22462g.
- -> prot_Q6C504 in the cytoplasm. usage_prot_Q6C504, encoded by YALI0E22198g.
- prot_pool -> prot_Q6C513 in the cytoplasm. usage_prot_Q6C513, encoded by YALI0E21934g.
- prot_pool -> prot_Q6C536 in the cytoplasm. usage_prot_Q6C536, encoded by YALI0E21351g.
- prot_pool -> prot_Q6C539 in the cytoplasm. usage_prot_Q6C539, encoded by YALI0E21241g.
- -> prot_Q6C541 in the cytoplasm. usage_prot_Q6C541, encoded by YALI0E21197g.
- -> prot_Q6C549 in the cytoplasm. usage_prot_Q6C549, encoded by YALI0E21021g.
- -> prot_Q6C551 in the cytoplasm. usage_prot_Q6C551, encoded by YALI0E20977g.
- -> prot_Q6C563 in the cytoplasm. usage_prot_Q6C563, encoded by YALI0E20713g.
- -> prot_Q6C564 in the cytoplasm. usage_prot_Q6C564, encoded by YALI0E20691g.
- prot_pool -> prot_Q6C574 in the cytoplasm. usage_prot_Q6C574, encoded by YALI0E20471g.
- prot_pool -> prot_Q6C576 in the cytoplasm. usage_prot_Q6C576, encoded by YALI0E20427g.
- prot_pool -> prot_Q6C579 in the cytoplasm. usage_prot_Q6C579, encoded by YALI0E20361g.
- prot_pool -> prot_Q6C581 in the cytoplasm. usage_prot_Q6C581, encoded by YALI0E20273g.
- prot_pool -> prot_Q6C584 in the cytoplasm. usage_prot_Q6C584, encoded by YALI0E20207g.
- prot_pool -> prot_Q6C586 in the cytoplasm. usage_prot_Q6C586, encoded by YALI0E20163g.
- prot_pool -> prot_Q6C597 in the cytoplasm. usage_prot_Q6C597, encoded by YALI0E19921g.
- -> prot_Q6C5A3 in the cytoplasm. usage_prot_Q6C5A3, encoded by YALI0E19723g.
- -> prot_Q6C5D5 in the cytoplasm. usage_prot_Q6C5D5, encoded by YALI0E18964g.
- acyl-CoA [endoplasmic reticulum membrane] + 1-acyl-sn-glycerol 3-phosphate [endoplasmic reticulum membrane] + 0.61254 prot_Q6C5D5 [cytoplasm] -> CoA [endoplasmic reticulum membrane] + phosphatidate [endoplasmic reticulum membrane]. 1-acyl-sn-gylcerol-3-phosphate acyltransferase, encoded by YALI0E18964g.
- acyl-CoA [lipid particle] + 1-acyl-sn-glycerol 3-phosphate [lipid particle] + 0.61254 prot_Q6C5D5 [cytoplasm] -> phosphatidate [lipid particle] + CoA [lipid particle]. 1-acyl-sn-gylcerol-3-phosphate acyltransferase, encoded by YALI0E18964g.
- prot_pool -> prot_Q6C5D6 in the cytoplasm. usage_prot_Q6C5D6, encoded by YALI0E18942g.
- -> prot_Q6C5D8 in the cytoplasm. usage_prot_Q6C5D8, encoded by YALI0E18898g.
- -> prot_Q6C5F0 in the cytoplasm. usage_prot_Q6C5F0, encoded by YALI0E18634g.
- NADP(+) [mitochondrion] + (S)-malate [mitochondrion] + 0.143144 prot_Q6C5F0 [cytoplasm] -> NADPH [mitochondrion] + CO2 [mitochondrion] + pyruvate [mitochondrion]. malic enzyme (NADP), encoded by YALI0E18634g.
- -> prot_Q6C5F2 in the cytoplasm. usage_prot_Q6C5F2, encoded by YALI0E18590g.
- prot_pool -> prot_Q6C5G1 in the cytoplasm. usage_prot_Q6C5G1, encoded by YALI0E18348g.
- -> prot_Q6C5G4 in the cytoplasm. usage_prot_Q6C5G4, encoded by YALI0E18282g.
- -> prot_Q6C5G6 in the cytoplasm. usage_prot_Q6C5G6, encoded by YALI0E18238g.
- prot_pool -> prot_Q6C5G9 in the cytoplasm. usage_prot_Q6C5G9, encoded by YALI0E18139g.
- prot_pool -> prot_Q6C5H1 in the cytoplasm. usage_prot_Q6C5H1, encoded by YALI0E18095g.
- -> prot_Q6C5H4 in the cytoplasm. usage_prot_Q6C5H4, encoded by YALI0E18029g.
- -> prot_Q6C5H6 in the cytoplasm. usage_prot_Q6C5H6, encoded by YALI0E17985g.
- prot_pool -> prot_Q6C5H7 in the cytoplasm. usage_prot_Q6C5H7, encoded by YALI0E17963g.
- prot_pool -> prot_Q6C5H9 in the cytoplasm. usage_prot_Q6C5H9, encoded by YALI0E17919g.
- -> prot_Q6C5J2 in the cytoplasm. usage_prot_Q6C5J2, encoded by YALI0E17633g.
- -> prot_Q6C5J7 in the cytoplasm. usage_prot_Q6C5J7, encoded by YALI0E17479g.
- -> prot_Q6C5K1 in the cytoplasm. usage_prot_Q6C5K1, encoded by YALI0E17391g.
- -> prot_Q6C5K3 in the cytoplasm. usage_prot_Q6C5K3, encoded by YALI0E17347g.
- -> prot_Q6C5L8 in the cytoplasm. usage_prot_Q6C5L8, encoded by YALI0E16929g.
- -> prot_Q6C5L9 in the cytoplasm. usage_prot_Q6C5L9, encoded by YALI0E16907g.
- -> prot_Q6C5M4 in the cytoplasm. usage_prot_Q6C5M4, encoded by YALI0E16797g.
- -> prot_Q6C5M6 in the cytoplasm. usage_prot_Q6C5M6, encoded by YALI0E16753g.
- -> prot_Q6C5M8 in the cytoplasm. usage_prot_Q6C5M8, encoded by YALI0E16709g.
- -> prot_Q6C5N1 in the cytoplasm. usage_prot_Q6C5N1, encoded by YALI0E16643g.
- -> prot_Q6C5N9 in the cytoplasm. usage_prot_Q6C5N9, encoded by YALI0E16478g.
- -> prot_Q6C5P1 in the cytoplasm. usage_prot_Q6C5P1, encoded by YALI0E16434g.
- -> prot_Q6C5P4 in the cytoplasm. usage_prot_Q6C5P4, encoded by YALI0E16368g.
- -> prot_Q6C5P5 in the cytoplasm. usage_prot_Q6C5P5, encoded by YALI0E16346g.
- -> prot_Q6C5Q2 in the cytoplasm. usage_prot_Q6C5Q2, encoded by YALI0E16192g.
- -> prot_Q6C5Q6 in the cytoplasm. usage_prot_Q6C5Q6, encoded by YALI0E16060g.
- -> prot_Q6C5Q8 in the cytoplasm. usage_prot_Q6C5Q8, encoded by YALI0E16016g.
- prot_pool -> prot_Q6C5R4 in the cytoplasm. usage_prot_Q6C5R4, encoded by YALI0E15840g.
- -> prot_Q6C5R5 in the cytoplasm. usage_prot_Q6C5R5, encoded by YALI0E15818g.
- -> prot_Q6C5R8 in the cytoplasm. usage_prot_Q6C5R8, encoded by YALI0E15730g.
- -> prot_Q6C5R9 in the cytoplasm. usage_prot_Q6C5R9, encoded by YALI0E15708g.
- -> prot_Q6C5S9 in the cytoplasm. usage_prot_Q6C5S9, encoded by YALI0E15488g.
- -> prot_Q6C5T9 in the cytoplasm. usage_prot_Q6C5T9, encoded by YALI0E15224g.
- -> prot_Q6C5U1 in the cytoplasm. usage_prot_Q6C5U1, encoded by YALI0E15180g.
- prot_pool -> prot_Q6C5U6 in the cytoplasm. usage_prot_Q6C5U6, encoded by YALI0E15081g.
- -> prot_Q6C5V2 in the cytoplasm. usage_prot_Q6C5V2, encoded by YALI0E14949g.
- H2O + cis-aconitate + 0.0488509 prot_Q6C5V2 -> isocitrate in the cytoplasm. cis-aconitate(3-) to isocitrate, encoded by YALI0E14949g. Closed in the default model.
- -> prot_Q6C5V8 in the cytoplasm. usage_prot_Q6C5V8, encoded by YALI0E14751g.
- -> prot_Q6C5V9 in the cytoplasm. usage_prot_Q6C5V9, encoded by YALI0E14729g.
- -> prot_Q6C5W5 in the cytoplasm. usage_prot_Q6C5W5, encoded by YALI0E14597g.
- -> prot_Q6C5X0 in the cytoplasm. usage_prot_Q6C5X0, encoded by YALI0E14443g.
- -> prot_Q6C5X5 in the cytoplasm. usage_prot_Q6C5X5, encoded by YALI0E14322g.
- -> prot_Q6C5X6 in the cytoplasm. usage_prot_Q6C5X6, encoded by YALI0E14256g.
- -> prot_Q6C5X7 in the cytoplasm. usage_prot_Q6C5X7, encoded by YALI0E14234g.
- -> prot_Q6C5X9 in the cytoplasm. usage_prot_Q6C5X9, encoded by YALI0E14190g.
- -> prot_Q6C5Y3 in the cytoplasm. usage_prot_Q6C5Y3, encoded by YALI0E14102g.
- -> prot_Q6C624 in the cytoplasm. usage_prot_Q6C624, encoded by YALI0E13123g.
- -> prot_Q6C627 in the cytoplasm. usage_prot_Q6C627, encoded by YALI0E13057g.
- prot_pool -> prot_Q6C635 in the cytoplasm. usage_prot_Q6C635, encoded by YALI0E12837g.
- -> prot_Q6C638 in the cytoplasm. usage_prot_Q6C638, encoded by YALI0E12683g.
- -> prot_Q6C648 in the cytoplasm. usage_prot_Q6C648, encoded by YALI0E12463g.
- -> prot_Q6C649 in the cytoplasm. usage_prot_Q6C649, encoded by YALI0E12441g.
- -> prot_Q6C664 in the cytoplasm. usage_prot_Q6C664, encoded by YALI0E12089g.
- -> prot_Q6C673 in the cytoplasm. usage_prot_Q6C673, encoded by YALI0E11913g.
- -> prot_Q6C682 in the cytoplasm. usage_prot_Q6C682, encoded by YALI0E11671g.
- -> prot_Q6C690 in the cytoplasm. usage_prot_Q6C690, encoded by YALI0E11495g.
- -> prot_Q6C695 in the cytoplasm. usage_prot_Q6C695, encoded by YALI0E11385g.
- -> prot_Q6C6C3 in the cytoplasm. usage_prot_Q6C6C3, encoded by YALI0E10637g.
- prot_pool -> prot_Q6C6D0 in the cytoplasm. usage_prot_Q6C6D0, encoded by YALI0E10483g.
- prot_pool -> prot_Q6C6D3 in the cytoplasm. usage_prot_Q6C6D3, encoded by YALI0E10417g.
- -> prot_Q6C6D8 in the cytoplasm. usage_prot_Q6C6D8, encoded by YALI0E10307g.
- -> prot_Q6C6E2 in the cytoplasm. usage_prot_Q6C6E2, encoded by YALI0E10219g.
- -> prot_Q6C6E6 in the cytoplasm. usage_prot_Q6C6E6, encoded by YALI0E10144g.
- -> prot_Q6C6F6 in the cytoplasm. usage_prot_Q6C6F6, encoded by YALI0E09933g.
- -> prot_Q6C6H1 in the cytoplasm. usage_prot_Q6C6H1, encoded by YALI0E09603g.
- -> prot_Q6C6H5 in the cytoplasm. usage_prot_Q6C6H5, encoded by YALI0E09493g.
- -> prot_Q6C6I2 in the cytoplasm. usage_prot_Q6C6I2, encoded by YALI0E09306g.
- -> prot_Q6C6J2 in the cytoplasm. usage_prot_Q6C6J2, encoded by YALI0E09108g.
- -> prot_Q6C6K9 in the cytoplasm. usage_prot_Q6C6K9, encoded by YALI0E08617g.
- prot_pool -> prot_Q6C6L9 in the cytoplasm. usage_prot_Q6C6L9, encoded by YALI0E08360g.
- prot_pool -> prot_Q6C6P0 in the cytoplasm. usage_prot_Q6C6P0, encoded by YALI0E07766g.
- -> prot_Q6C6P6 in the cytoplasm. usage_prot_Q6C6P6, encoded by YALI0E07535g.
- -> prot_Q6C6Q4 in the cytoplasm. usage_prot_Q6C6Q4, encoded by YALI0E07271g.
- prot_pool -> prot_Q6C6Q5 in the cytoplasm. usage_prot_Q6C6Q5, encoded by YALI0E07205g.
- -> prot_Q6C6Q7 in the cytoplasm. usage_prot_Q6C6Q7, encoded by YALI0E07161g.
- -> prot_Q6C6R1 in the cytoplasm. usage_prot_Q6C6R1, encoded by YALI0E07073g.
- -> prot_Q6C6T0 in the cytoplasm. usage_prot_Q6C6T0, encoded by YALI0E06567g.
- -> prot_Q6C6T4 in the cytoplasm. usage_prot_Q6C6T4, encoded by YALI0E06479g.
- -> prot_Q6C6T5 in the cytoplasm. usage_prot_Q6C6T5, encoded by YALI0E06457g.
- prot_pool -> prot_Q6C6T7 in the cytoplasm. usage_prot_Q6C6T7, encoded by YALI0E06413g.
- -> prot_Q6C6U3 in the cytoplasm. usage_prot_Q6C6U3, encoded by YALI0E06193g.
- -> prot_Q6C6U9 in the cytoplasm. usage_prot_Q6C6U9, encoded by YALI0E06061g.
- -> prot_Q6C6V5 in the cytoplasm. usage_prot_Q6C6V5, encoded by YALI0E05929g.
- -> prot_Q6C6W3 in the cytoplasm. usage_prot_Q6C6W3, encoded by YALI0E05753g.
- -> prot_Q6C6Z1 in the cytoplasm. usage_prot_Q6C6Z1, encoded by YALI0E05137g.
- -> prot_Q6C6Z5 in the cytoplasm. usage_prot_Q6C6Z5, encoded by YALI0E05049g.
- -> prot_Q6C6Z6 in the cytoplasm. usage_prot_Q6C6Z6, encoded by YALI0E05027g.
- -> prot_Q6C6Z7 in the cytoplasm. usage_prot_Q6C6Z7, encoded by YALI0E05005g.
- -> prot_Q6C700 in the cytoplasm. usage_prot_Q6C700, encoded by YALI0E04939g.
- -> prot_Q6C704 in the cytoplasm. usage_prot_Q6C704, encoded by YALI0E04807g.
- -> prot_Q6C706 in the cytoplasm. usage_prot_Q6C706, encoded by YALI0E04763g.
- prot_pool -> prot_Q6C731 in the cytoplasm. usage_prot_Q6C731, encoded by YALI0E04224g.
- -> prot_Q6C737 in the cytoplasm. usage_prot_Q6C737, encoded by YALI0E04048g.
- prot_pool -> prot_Q6C741 in the cytoplasm. usage_prot_Q6C741, encoded by YALI0E03960g.
- -> prot_Q6C773 in the cytoplasm. usage_prot_Q6C773, encoded by YALI0E03212g.
- -> prot_Q6C776 in the cytoplasm. usage_prot_Q6C776, encoded by YALI0E03146g.
- -> prot_Q6C780 in the cytoplasm. usage_prot_Q6C780, encoded by YALI0E03058g.
- -> prot_Q6C791 in the cytoplasm. usage_prot_Q6C791, encoded by YALI0E02728g.
- -> prot_Q6C793 in the cytoplasm. usage_prot_Q6C793, encoded by YALI0E02684g.
- -> prot_Q6C7A4 in the cytoplasm. usage_prot_Q6C7A4, encoded by YALI0E02398g.
- -> prot_Q6C7A8 in the cytoplasm. usage_prot_Q6C7A8, encoded by YALI0E02310g.
- -> prot_Q6C7A9 in the cytoplasm. usage_prot_Q6C7A9, encoded by YALI0E02288g.
- -> prot_Q6C7B1 in the cytoplasm. usage_prot_Q6C7B1, encoded by YALI0E02244g.
- prot_pool -> prot_Q6C7B5 in the cytoplasm. usage_prot_Q6C7B5, encoded by YALI0E02156g.
- -> prot_Q6C7B8 in the cytoplasm. usage_prot_Q6C7B8, encoded by YALI0E02090g.
- prot_pool -> prot_Q6C7C7 in the cytoplasm. usage_prot_Q6C7C7, encoded by YALI0E01892g.
- -> prot_Q6C7F4 in the cytoplasm. usage_prot_Q6C7F4, encoded by YALI0E01254g.
- -> prot_Q6C7H3 in the cytoplasm. usage_prot_Q6C7H3, encoded by YALI0E00836g.
- -> prot_Q6C7I2 in the cytoplasm. usage_prot_Q6C7I2, encoded by YALI0E00638g.
- prot_pool -> prot_Q6C7I7 in the cytoplasm. usage_prot_Q6C7I7, encoded by YALI0E00528g.
- -> prot_Q6C7J1 in the cytoplasm. usage_prot_Q6C7J1, encoded by YALI0E00418g.
- -> prot_Q6C7J6 in the cytoplasm. usage_prot_Q6C7J6, encoded by YALI0E00264g.
- prot_pool -> prot_Q6C7J7 in the cytoplasm. usage_prot_Q6C7J7, encoded by YALI0E00242g.
- -> prot_Q6C7L2 in the cytoplasm. usage_prot_Q6C7L2, encoded by YALI0D27170g.
- -> prot_Q6C7L4 in the cytoplasm. usage_prot_Q6C7L4, encoded by YALI0D27126g.
- -> prot_Q6C7L9 in the cytoplasm. usage_prot_Q6C7L9, encoded by YALI0D27016g.
- -> prot_Q6C7P9 in the cytoplasm. usage_prot_Q6C7P9, encoded by YALI0D26367g.
- -> prot_Q6C7R0 in the cytoplasm. usage_prot_Q6C7R0, encoded by YALI0D26147g.
- -> prot_Q6C7R6 in the cytoplasm. usage_prot_Q6C7R6, encoded by YALI0D25938g.
- prot_pool -> prot_Q6C7S1 in the cytoplasm. usage_prot_Q6C7S1, encoded by YALI0D25828g.
- prot_pool -> prot_Q6C7T0 in the cytoplasm. usage_prot_Q6C7T0, encoded by YALI0D25630g.
- -> prot_Q6C7T3 in the cytoplasm. usage_prot_Q6C7T3, encoded by YALI0D25564g.
- -> prot_Q6C7T7 in the cytoplasm. usage_prot_Q6C7T7, encoded by YALI0D25476g.
- -> prot_Q6C7U6 in the cytoplasm. usage_prot_Q6C7U6, encoded by YALI0D25234g.
- -> prot_Q6C7U9 in the cytoplasm. usage_prot_Q6C7U9, encoded by YALI0D25168g.
- prot_pool -> prot_Q6C7X0 in the cytoplasm. usage_prot_Q6C7X0, encoded by YALI0D24651g.
- prot_pool -> prot_Q6C7X2 in the cytoplasm. usage_prot_Q6C7X2, encoded by YALI0D24629g.
- prot_pool -> prot_Q6C7X3 in the cytoplasm. usage_prot_Q6C7X3, encoded by YALI0D24607g.
- -> prot_Q6C7Y1 in the cytoplasm. usage_prot_Q6C7Y1, encoded by YALI0D24431g.
- -> prot_Q6C7Y2 in the cytoplasm. usage_prot_Q6C7Y2, encoded by YALI0D24409g.
- -> prot_Q6C806 in the cytoplasm. usage_prot_Q6C806, encoded by YALI0D23815g.
- -> prot_Q6C812 in the cytoplasm. usage_prot_Q6C812, encoded by YALI0D23683g.
- -> prot_Q6C814 in the cytoplasm. usage_prot_Q6C814, encoded by YALI0D23639g.
- -> prot_Q6C823 in the cytoplasm. usage_prot_Q6C823, encoded by YALI0D23397g.
- -> prot_Q6C826 in the cytoplasm. usage_prot_Q6C826, encoded by YALI0D23331g.
- -> prot_Q6C844 in the cytoplasm. usage_prot_Q6C844, encoded by YALI0D22891g.
- -> prot_Q6C846 in the cytoplasm. usage_prot_Q6C846, encoded by YALI0D22847g.
- -> prot_Q6C859 in the cytoplasm. usage_prot_Q6C859, encoded by YALI0D22484g.
- -> prot_Q6C868 in the cytoplasm. usage_prot_Q6C868, encoded by YALI0D22264g.
- prot_pool -> prot_Q6C877 in the cytoplasm. usage_prot_Q6C877, encoded by YALI0D22022g.
- prot_pool -> prot_Q6C878 in the cytoplasm. usage_prot_Q6C878, encoded by YALI0D22000g.
- -> prot_Q6C893 in the cytoplasm. usage_prot_Q6C893, encoded by YALI0D21604g.
- -> prot_Q6C897 in the cytoplasm. usage_prot_Q6C897, encoded by YALI0D21530g.
- -> prot_Q6C8B6 in the cytoplasm. usage_prot_Q6C8B6, encoded by YALI0D21010g.
- -> prot_Q6C8C2 in the cytoplasm. usage_prot_Q6C8C2, encoded by YALI0D20878g.
- prot_pool -> prot_Q6C8C4 in the cytoplasm. usage_prot_Q6C8C4, encoded by YALI0D20834g.
- -> prot_Q6C8C6 in the cytoplasm. usage_prot_Q6C8C6, encoded by YALI0D20768g.
- -> prot_Q6C8C7 in the cytoplasm. usage_prot_Q6C8C7, encoded by YALI0D20724g.
- prot_pool -> prot_Q6C8E6 in the cytoplasm. usage_prot_Q6C8E6, encoded by YALI0D20262g.
- -> prot_Q6C8F2 in the cytoplasm. usage_prot_Q6C8F2, encoded by YALI0D20152g.
- prot_pool -> prot_Q6C8F4 in the cytoplasm. usage_prot_Q6C8F4, encoded by YALI0D20108g.
- prot_pool -> prot_Q6C8F6 in the cytoplasm. usage_prot_Q6C8F6, encoded by YALI0D20064g.
- prot_pool -> prot_Q6C8G9 in the cytoplasm. usage_prot_Q6C8G9, encoded by YALI0D19756g.
- -> prot_Q6C8I1 in the cytoplasm. usage_prot_Q6C8I1, encoded by YALI0D19426g.
- -> prot_Q6C8J1 in the cytoplasm. usage_prot_Q6C8J1, encoded by YALI0D19206g.
- prot_pool -> prot_Q6C8J2 in the cytoplasm. usage_prot_Q6C8J2, encoded by YALI0D19184g.
- -> prot_Q6C8J4 in the cytoplasm. usage_prot_Q6C8J4, encoded by YALI0D19140g.
- -> prot_Q6C8K4 in the cytoplasm. usage_prot_Q6C8K4, encoded by YALI0D18920g.
- prot_pool -> prot_Q6C8K6 in the cytoplasm. usage_prot_Q6C8K6, encoded by YALI0D18876g.
- prot_pool -> prot_Q6C8M0 in the cytoplasm. usage_prot_Q6C8M0, encoded by YALI0D18568g.
- prot_pool -> prot_Q6C8M5 in the cytoplasm. usage_prot_Q6C8M5, encoded by YALI0D18458g.
- -> prot_Q6C8M8 in the cytoplasm. usage_prot_Q6C8M8, encoded by YALI0D18403g.
- ergosterol + UDP-D-glucose + 6.65315 prot_Q6C8M8 -> H+_p+1 + ergosterol 3-beta-D-glucoside + UDP in the cytoplasm. UDP-glucose:ergosterol glucosyltransferase, encoded by YALI0D18403g.
- prot_pool -> prot_Q6C8M9 in the cytoplasm. usage_prot_Q6C8M9, encoded by YALI0D18381g.
- -> prot_Q6C8N1 in the cytoplasm. usage_prot_Q6C8N1, encoded by YALI0D18337g.
- -> prot_Q6C8N4 in the cytoplasm. usage_prot_Q6C8N4, encoded by YALI0D18271g.
- prot_pool -> prot_Q6C8P9 in the cytoplasm. usage_prot_Q6C8P9, encoded by YALI0D17974g.
- -> prot_Q6C8Q1 in the cytoplasm. usage_prot_Q6C8Q1, encoded by YALI0D17930g.
- -> prot_Q6C8Q3 in the cytoplasm. usage_prot_Q6C8Q3, encoded by YALI0D17864g.
- ATP [lipid particle] + linoleate [lipid particle] + CoA [lipid particle] + 0.824184 prot_Q6C8Q3 [cytoplasm] -> AMP [lipid particle] + linoleoyl-CoA [lipid particle] + diphosphate [lipid particle]. fatty-acid--CoA ligase (octadecadienoate), lipid particle, encoded by YALI0D17864g.
- linoleate [peroxisome] + CoA [peroxisome] + ATP [peroxisome] + 0.824184 prot_Q6C8Q3 [cytoplasm] -> linoleoyl-CoA [peroxisome] + AMP [peroxisome] + diphosphate [peroxisome]. fatty-acid--CoA ligase (octadecadienoate), peroxisome, encoded by YALI0D17864g.
- prot_pool -> prot_Q6C8Q4 in the cytoplasm. usage_prot_Q6C8Q4, encoded by YALI0D17842g.
- prot_pool -> prot_Q6C8R1 in the cytoplasm. usage_prot_Q6C8R1, encoded by YALI0D17688g.
- prot_pool -> prot_Q6C8R7 in the cytoplasm. usage_prot_Q6C8R7, encoded by YALI0D17556g.
- prot_pool -> prot_Q6C8R8 in the cytoplasm. usage_prot_Q6C8R8, encoded by YALI0D17534g.
- acyl-CoA [lipid particle] + 1-acyl-sn-glycerol 3-phosphate [lipid particle] + 0.00134603 prot_Q6C8R8 [cytoplasm] -> phosphatidate [lipid particle] + CoA [lipid particle]. 1-acyl-sn-gylcerol-3-phosphate acyltransferase, encoded by YALI0D17534g.
- -> prot_Q6C8S0 in the cytoplasm. usage_prot_Q6C8S0, encoded by YALI0D17490g.
- -> prot_Q6C8S4 in the cytoplasm. usage_prot_Q6C8S4, encoded by YALI0D17402g.
- isocitrate [extracellular] + 1.108 prot_Q6C8S4 [cytoplasm] ->. EXC OUT m1803, encoded by YALI0D17402g.
- -> prot_Q6C8T8 in the cytoplasm. usage_prot_Q6C8T8, encoded by YALI0D17072g.
- -> prot_Q6C8T9 in the cytoplasm. usage_prot_Q6C8T9, encoded by YALI0D17050g.
- -> prot_Q6C8V1 in the cytoplasm. usage_prot_Q6C8V1, encoded by YALI0D16797g.
- -> prot_Q6C8V3 in the cytoplasm. usage_prot_Q6C8V3, encoded by YALI0D16753g.
- -> prot_Q6C8V7 in the cytoplasm. usage_prot_Q6C8V7, encoded by YALI0D16643g.
- -> prot_Q6C8W4 in the cytoplasm. usage_prot_Q6C8W4, encoded by YALI0D16379g.
- -> prot_Q6C8W9 in the cytoplasm. usage_prot_Q6C8W9, encoded by YALI0D16269g.
- prot_pool -> prot_Q6C8X5 in the cytoplasm. usage_prot_Q6C8X5, encoded by YALI0D16137g.
- prot_pool -> prot_Q6C8Z4 in the cytoplasm. usage_prot_Q6C8Z4, encoded by YALI0D15598g.
- -> prot_Q6C902 in the cytoplasm. usage_prot_Q6C902, encoded by YALI0D15422g.
- -> prot_Q6C903 in the cytoplasm. usage_prot_Q6C903, encoded by YALI0D15400g.
- -> prot_Q6C909 in the cytoplasm. usage_prot_Q6C909, encoded by YALI0D15268g.
- -> prot_Q6C924 in the cytoplasm. usage_prot_Q6C924, encoded by YALI0D14894g.
- prot_pool -> prot_Q6C926 in the cytoplasm. usage_prot_Q6C926, encoded by YALI0D14850g.
- -> prot_Q6C928 in the cytoplasm. usage_prot_Q6C928, encoded by YALI0D14762g.
- -> prot_Q6C939 in the cytoplasm. usage_prot_Q6C939, encoded by YALI0D14476g.
- -> prot_Q6C946 in the cytoplasm. usage_prot_Q6C946, encoded by YALI0D14322g.
- prot_pool -> prot_Q6C952 in the cytoplasm. usage_prot_Q6C952, encoded by YALI0D13970g.
- -> prot_Q6C968 in the cytoplasm. usage_prot_Q6C968, encoded by YALI0D13596g.
- -> prot_Q6C985 in the cytoplasm. usage_prot_Q6C985, encoded by YALI0D13112g.
- -> prot_Q6C9B1 in the cytoplasm. usage_prot_Q6C9B1, encoded by YALI0D12584g.
- -> prot_Q6C9C1 in the cytoplasm. usage_prot_Q6C9C1, encoded by YALI0D12386g.
- prot_pool -> prot_Q6C9D4 in the cytoplasm. usage_prot_Q6C9D4, encoded by YALI0D12100g.
- prot_pool -> prot_Q6C9E5 in the cytoplasm. usage_prot_Q6C9E5, encoded by YALI0D11836g.
- -> prot_Q6C9E6 in the cytoplasm. usage_prot_Q6C9E6, encoded by YALI0D11814g.
- -> prot_Q6C9F1 in the cytoplasm. usage_prot_Q6C9F1, encoded by YALI0D11704g.
- -> prot_Q6C9G6 in the cytoplasm. usage_prot_Q6C9G6, encoded by YALI0D11374g.
- -> prot_Q6C9H5 in the cytoplasm. usage_prot_Q6C9H5, encoded by YALI0D11176g.
- -> prot_Q6C9H7 in the cytoplasm. usage_prot_Q6C9H7, encoded by YALI0D11110g.
- -> prot_Q6C9K0 in the cytoplasm. usage_prot_Q6C9K0, encoded by YALI0D10593g.
- -> prot_Q6C9L5 in the cytoplasm. usage_prot_Q6C9L5, encoded by YALI0D10131g.
- prot_pool -> prot_Q6C9M0 in the cytoplasm. usage_prot_Q6C9M0, encoded by YALI0D10043g.
- -> prot_Q6C9M8 in the cytoplasm. usage_prot_Q6C9M8, encoded by YALI0D09867g.
- -> prot_Q6C9P6 in the cytoplasm. usage_prot_Q6C9P6, encoded by YALI0D09361g.
- H2O + cis-aconitate + 0.0763747 prot_Q6C9P6 -> isocitrate in the cytoplasm. cis-aconitate(3-) to isocitrate, encoded by YALI0D09361g. Closed in the default model.
- prot_pool -> prot_Q6C9P9 in the cytoplasm. usage_prot_Q6C9P9, encoded by YALI0D09295g.
- -> prot_Q6C9Q0 in the cytoplasm. usage_prot_Q6C9Q0, encoded by YALI0D09273g.
- -> prot_Q6C9Q2 in the cytoplasm. usage_prot_Q6C9Q2, encoded by YALI0D09229g.
- sedoheptulose 1,7-bisphosphate + 0.0947051 prot_Q6C9Q2 -> phosphate + sedoheptulose 7-phosphate in the cytoplasm. sedoheptulose bisphosphatase, encoded by YALI0D09229g.
- -> prot_Q6C9S7 in the cytoplasm. usage_prot_Q6C9S7, encoded by YALI0D08690g.
- prot_pool -> prot_Q6C9T5 in the cytoplasm. usage_prot_Q6C9T5, encoded by YALI0D08514g.
- prot_pool -> prot_Q6C9U1 in the cytoplasm. usage_prot_Q6C9U1, encoded by YALI0D08382g.
- -> prot_Q6C9U9 in the cytoplasm. usage_prot_Q6C9U9, encoded by YALI0D08206g.
- prot_pool -> prot_Q6C9V5 in the cytoplasm. usage_prot_Q6C9V5, encoded by YALI0D07986g.
- -> prot_Q6C9V7 in the cytoplasm. usage_prot_Q6C9V7, encoded by YALI0D07942g.
- -> prot_Q6C9X2 in the cytoplasm. usage_prot_Q6C9X2, encoded by YALI0D07634g.
- prot_pool -> prot_Q6C9Y3 in the cytoplasm. usage_prot_Q6C9Y3, encoded by YALI0D07392g.
- -> prot_Q6C9Y4 in the cytoplasm. usage_prot_Q6C9Y4, encoded by YALI0D07370g.
- -> prot_Q6C9Z8 in the cytoplasm. usage_prot_Q6C9Z8, encoded by YALI0D07062g.
- -> prot_Q6CA02 in the cytoplasm. usage_prot_Q6CA02, encoded by YALI0D06974g.
- -> prot_Q6CA04 in the cytoplasm. usage_prot_Q6CA04, encoded by YALI0D06930g.
- prot_pool -> prot_Q6CA10 in the cytoplasm. usage_prot_Q6CA10, encoded by YALI0D06798g.
- -> prot_Q6CA24 in the cytoplasm. usage_prot_Q6CA24, encoded by YALI0D06501g.
- -> prot_Q6CA28 in the cytoplasm. usage_prot_Q6CA28, encoded by YALI0D06413g.
- -> prot_Q6CA32 in the cytoplasm. usage_prot_Q6CA32, encoded by YALI0D06325g.
- -> prot_Q6CA33 in the cytoplasm. usage_prot_Q6CA33, encoded by YALI0D06303g.
- -> prot_Q6CA34 in the cytoplasm. usage_prot_Q6CA34, encoded by YALI0D06281g.
- -> prot_Q6CA45 in the cytoplasm. usage_prot_Q6CA45, encoded by YALI0D05995g.
- prot_pool -> prot_Q6CA52 in the cytoplasm. usage_prot_Q6CA52, encoded by YALI0D05819g.
- -> prot_Q6CA53 in the cytoplasm. usage_prot_Q6CA53, encoded by YALI0D05797g.
- prot_pool -> prot_Q6CA61 in the cytoplasm. usage_prot_Q6CA61, encoded by YALI0D05621g.
- -> prot_Q6CA97 in the cytoplasm. usage_prot_Q6CA97, encoded by YALI0D04741g.
- -> prot_Q6CAB0 in the cytoplasm. usage_prot_Q6CAB0, encoded by YALI0D04378g.
- -> prot_Q6CAB6 in the cytoplasm. usage_prot_Q6CAB6, encoded by YALI0D04246g.
- -> prot_Q6CAB8 in the cytoplasm. usage_prot_Q6CAB8, encoded by YALI0D04202g.
- prot_pool -> prot_Q6CAC3 in the cytoplasm. usage_prot_Q6CAC3, encoded by YALI0D04092g.
- -> prot_Q6CAE1 in the cytoplasm. usage_prot_Q6CAE1, encoded by YALI0D03619g.
- prot_pool -> prot_Q6CAE7 in the cytoplasm. usage_prot_Q6CAE7, encoded by YALI0D03480g.
- -> prot_Q6CAF2 in the cytoplasm. usage_prot_Q6CAF2, encoded by YALI0D03333g.
- ADP [nucleus] + TRX1 [nucleus] + 0.508436 prot_Q6CAF2 [cytoplasm] -> H2O [nucleus] + dADP [nucleus] + TRX1-disulphide [nucleus]. ribonucleotide reductase, encoded by YALI0D03333g.
- TRX1 [nucleus] + CDP [nucleus] + 0.416845 prot_Q6CAF2 [cytoplasm] -> H2O [nucleus] + TRX1-disulphide [nucleus] + dCDP [nucleus]. ribonucleotide reductase, encoded by YALI0D03333g.
- TRX1 [nucleus] + GDP [nucleus] + 0.59126 prot_Q6CAF2 [cytoplasm] -> H2O [nucleus] + TRX1-disulphide [nucleus] + dGDP [nucleus]. ribonucleotide reductase, encoded by YALI0D03333g.
- -> prot_Q6CAF6 in the cytoplasm. usage_prot_Q6CAF6, encoded by YALI0D03179g.
- -> prot_Q6CAF8 in the cytoplasm. usage_prot_Q6CAF8, encoded by YALI0D03135g.
- -> prot_Q6CAG1 in the cytoplasm. usage_prot_Q6CAG1, encoded by YALI0D03069g.
- -> prot_Q6CAH9 in the cytoplasm. usage_prot_Q6CAH9, encoded by YALI0D02629g.
- -> prot_Q6CAI4 in the cytoplasm. usage_prot_Q6CAI4, encoded by YALI0D02497g.
- -> prot_Q6CAJ1 in the cytoplasm. usage_prot_Q6CAJ1, encoded by YALI0D02321g.
- -> prot_Q6CAJ7 in the cytoplasm. usage_prot_Q6CAJ7, encoded by YALI0D02167g.
- prot_pool -> prot_Q6CAJ8 in the cytoplasm. usage_prot_Q6CAJ8, encoded by YALI0D02145g.
- -> prot_Q6CAL4 in the cytoplasm. usage_prot_Q6CAL4, encoded by YALI0D01738g.
- -> prot_Q6CAL6 in the cytoplasm. usage_prot_Q6CAL6, encoded by YALI0D01694g.
- -> prot_Q6CAN2 in the cytoplasm. usage_prot_Q6CAN2, encoded by YALI0D01309g.
- -> prot_Q6CAN4 in the cytoplasm. usage_prot_Q6CAN4, encoded by YALI0D01265g.
- -> prot_Q6CAP1 in the cytoplasm. usage_prot_Q6CAP1, encoded by YALI0D01111g.
- -> prot_Q6CAP2 in the cytoplasm. usage_prot_Q6CAP2, encoded by YALI0D01089g.
- -> prot_Q6CAR4 in the cytoplasm. usage_prot_Q6CAR4, encoded by YALI0D00605g.
- -> prot_Q6CAR5 in the cytoplasm. usage_prot_Q6CAR5, encoded by YALI0D00583g.
- -> prot_Q6CAR8 in the cytoplasm. usage_prot_Q6CAR8, encoded by YALI0D00495g.
- prot_pool -> prot_Q6CAS4 in the cytoplasm. usage_prot_Q6CAS4, encoded by YALI0D00363g.
- prot_pool -> prot_Q6CAT5 in the cytoplasm. usage_prot_Q6CAT5, encoded by YALI0D00132g.
- -> prot_Q6CAU0 in the cytoplasm. usage_prot_Q6CAU0, encoded by YALI0C24354g.
- -> prot_Q6CAV2 in the cytoplasm. usage_prot_Q6CAV2, encoded by YALI0C24101g.
- -> prot_Q6CAV8 in the cytoplasm. usage_prot_Q6CAV8, encoded by YALI0C23969g.
- -> prot_Q6CAW6 in the cytoplasm. usage_prot_Q6CAW6, encoded by YALI0C23793g.
- -> prot_Q6CAY2 in the cytoplasm. usage_prot_Q6CAY2, encoded by YALI0C23408g.
- -> prot_Q6CAY4 in the cytoplasm. usage_prot_Q6CAY4, encoded by YALI0C23364g.
- -> prot_Q6CAY5 in the cytoplasm. usage_prot_Q6CAY5, encoded by YALI0C23342g.
- prot_pool -> prot_Q6CAY7 in the cytoplasm. usage_prot_Q6CAY7, encoded by YALI0C23298g.
- prot_pool -> prot_Q6CAZ2 in the cytoplasm. usage_prot_Q6CAZ2, encoded by YALI0C23210g.
- -> prot_Q6CB38 in the cytoplasm. usage_prot_Q6CB38, encoded by YALI0C22165g.
- -> prot_Q6CB42 in the cytoplasm. usage_prot_Q6CB42, encoded by YALI0C22088g.
- isocitrate [extracellular] + 2.00152 prot_Q6CB42 [cytoplasm] ->. EXC OUT m1803, encoded by YALI0C22088g.
- prot_pool -> prot_Q6CB72 in the cytoplasm. usage_prot_Q6CB72, encoded by YALI0C21406g.
- -> prot_Q6CB89 in the cytoplasm. usage_prot_Q6CB89, encoded by YALI0C21065g.
- -> prot_Q6CBA5 in the cytoplasm. usage_prot_Q6CBA5, encoded by YALI0C20669g.
- -> prot_Q6CBB0 in the cytoplasm. usage_prot_Q6CBB0, encoded by YALI0C20427g.
- -> prot_Q6CBB1 in the cytoplasm. usage_prot_Q6CBB1, encoded by YALI0C20405g.
- -> prot_Q6CBB8 in the cytoplasm. usage_prot_Q6CBB8, encoded by YALI0C20265g.
- prot_pool -> prot_Q6CBD2 in the cytoplasm. usage_prot_Q6CBD2, encoded by YALI0C19866g.
- prot_pool -> prot_Q6CBD9 in the cytoplasm. usage_prot_Q6CBD9, encoded by YALI0C19712g.
- -> prot_Q6CBE4 in the cytoplasm. usage_prot_Q6CBE4, encoded by YALI0C19624g.
- -> prot_Q6CBG0 in the cytoplasm. usage_prot_Q6CBG0, encoded by YALI0C19195g.
- -> prot_Q6CBG4 in the cytoplasm. usage_prot_Q6CBG4, encoded by YALI0C19085g.
- -> prot_Q6CBH1 in the cytoplasm. usage_prot_Q6CBH1, encoded by YALI0C18799g.
- -> prot_Q6CBH3 in the cytoplasm. usage_prot_Q6CBH3, encoded by YALI0C18755g.
- -> prot_Q6CBI1 in the cytoplasm. usage_prot_Q6CBI1, encoded by YALI0C18535g.
- -> prot_Q6CBI6 in the cytoplasm. usage_prot_Q6CBI6, encoded by YALI0C18425g.
- -> prot_Q6CBJ6 in the cytoplasm. usage_prot_Q6CBJ6, encoded by YALI0C18205g.
- -> prot_Q6CBK6 in the cytoplasm. usage_prot_Q6CBK6, encoded by YALI0C17941g.
- H2O [Golgi] + UDP [Golgi] + 3.57595 prot_Q6CBK6 [cytoplasm] -> H+_p+1 [Golgi] + phosphate [Golgi] + UMP [Golgi]. nucleoside diphosphatase, encoded by YALI0C17941g.
- GDP [Golgi] + H2O [Golgi] + 0.00434501 prot_Q6CBK6 [cytoplasm] -> H+_p+1 [Golgi] + phosphate [Golgi] + GMP [Golgi]. nucleoside-diphosphatase (GDP), Golgi, encoded by YALI0C17941g.
- -> prot_Q6CBL1 in the cytoplasm. usage_prot_Q6CBL1, encoded by YALI0C17831g.
- prot_pool -> prot_Q6CBM4 in the cytoplasm. usage_prot_Q6CBM4, encoded by YALI0C17303g.
- prot_pool -> prot_Q6CBM5 in the cytoplasm. usage_prot_Q6CBM5, encoded by YALI0C17281g.
- -> prot_Q6CBM6 in the cytoplasm. usage_prot_Q6CBM6, encoded by YALI0C17237g.
- prot_pool -> prot_Q6CBM9 in the cytoplasm. usage_prot_Q6CBM9, encoded by YALI0C17105g.
- -> prot_Q6CBN4 in the cytoplasm. usage_prot_Q6CBN4, encoded by YALI0C16995g.